Transport, periplasmatic in Escherichia coli KTE63 (part 1 of 6)
Subsystem of AGORA2 Escherichia coli KTE63, a genome-scale metabolic model of Escherichia coli KTE63, version 2.01. It holds 1136 reactions.

reaction | equation | compartment | EC | gene rule | PMID
1,5-Diaminopentane diffusion extracellular to periplasm | 1,5-Diaminopentane [extracellular space] <-> 1,5-Diaminopentane [periplasm] | several | - | - | -
Lysine/Cadaverine antiporter, periplasmatic | 1,5-Diaminopentane [cytosol] + H+ [periplasm] + L-lysine [periplasm] <-> 1,5-Diaminopentane [periplasm] + H+ [cytosol] + L-lysine [cytosol] | several | - | - | -
L-lysine reversible transport via proton symport, periplasmatic | H+ [periplasm] + L-lysine [periplasm] <-> H+ [cytosol] + L-lysine [cytosol] | several | - | - | -
L-lysine transport out via proton antiport (cytoplasm to extracellular), periplasmatic | H+ [periplasm] + L-lysine [cytosol] -> H+ [cytosol] + L-lysine [periplasm] | several | - | - | -
L-lysine diffusion extracellular to periplasm | L-lysine [extracellular space] <-> L-lysine [periplasm] | several | - | - | -
1,5-Diaminopentane (cadaverine) export, periplasmatic | 1,5-Diaminopentane [cytosol] -> 1,5-Diaminopentane [periplasm] | several | - | - | -
1-hydroxy S-ibuprofen-glucuronide diffusion extracellular to periplasm | 1-hydroxy S-ibuprofen-glucuronide [extracellular space] <-> 1-hydroxy S-ibuprofen-glucuronide [periplasm] | several | - | - | -
Glucuronate transport in via proton symport (in),1-hydroxy S-ibuprofen-glucuronide, periplasmatic | 1-hydroxy S-ibuprofen-glucuronide [periplasm] + H+ [periplasm] -> 1-hydroxy S-ibuprofen-glucuronide [cytosol] + H+ [cytosol] | several | - | - | -
beta-glucuronidase reaction product export,1-hydroxy S-ibuprofen, periplasmatic | 1-hydroxy S-ibuprofen [cytosol] -> 1-hydroxy S-ibuprofen [periplasm] | several | - | - | -
1-hydroxy S-ibuprofen diffusion extracellular to periplasm | 1-hydroxy S-ibuprofen [extracellular space] <-> 1-hydroxy S-ibuprofen [periplasm] | several | - | - | -
1-OH-midazolam-glucuronide diffusion extracellular to periplasm | 1-OH-midazolam-glucuronide [extracellular space] <-> 1-OH-midazolam-glucuronide [periplasm] | several | - | - | -
Glucuronate transport in via proton symport 1-OH-midazolam-glucuronide, periplasmatic | 1-OH-midazolam-glucuronide [periplasm] + H+ [periplasm] -> 1-OH-midazolam-glucuronide [cytosol] + H+ [cytosol] | several | - | - | -
beta-glucuronidase reaction product export 1-OH-midazolam, periplasmatic | 1-OH-midazolam [cytosol] -> 1-OH-midazolam [periplasm] | several | - | - | -
1-OH-midazolam diffusion extracellular to periplasm | 1-OH-midazolam [extracellular space] <-> 1-OH-midazolam [periplasm] | several | - | - | -
2-Dehydro-3-deoxy-D-gluconate diffusion extracellular to periplasm | 2-Dehydro-3-deoxy-D-gluconate [extracellular space] <-> 2-Dehydro-3-deoxy-D-gluconate [periplasm] | several | - | - | -
2-dehydro-3-deoxy-D-gluconate transport via proton symport, reversible, periplasmatic | 2-Dehydro-3-deoxy-D-gluconate [periplasm] + H+ [periplasm] <-> 2-Dehydro-3-deoxy-D-gluconate [cytosol] + H+ [cytosol] | several | - | - | -
2-Demethylmenaquinone 8 diffusion extracellular to periplasm | 2-Demethylmenaquinone 8 [extracellular space] <-> 2-Demethylmenaquinone 8 [periplasm] | several | - | - | -
2-Demethylmenaquinone 8 uptake via ABC transporter, periplasmatic | 2-Demethylmenaquinone 8 [periplasm] + ATP [cytosol] + H2O [cytosol] -> 2-Demethylmenaquinone 8 [cytosol] + ADP [cytosol] + H+ [cytosol] + phosphate [cytosol] | several | - | - | -
2-hydroxy-atorvastatin-acyl-glucuronide diffusion extracellular to periplasm | 2-hydroxy-atorvastatin-acyl-glucuronide [extracellular space] <-> 2-hydroxy-atorvastatin-acyl-glucuronide [periplasm] | several | - | - | -
Glucuronate transport in via proton symport 2-hydroxy-atorvastatin-acyl-glucuronide, periplasmatic | 2-hydroxy-atorvastatin-acyl-glucuronide [periplasm] + H+ [periplasm] -> 2-hydroxy-atorvastatin-acyl-glucuronide [cytosol] + H+ [cytosol] | several | - | - | -
beta-glucuronidase reaction product export 2-hydroxy-atorvastatin-acid / ortho-hydroxy-atorvastatin acid, periplasmatic | 2-hydroxy-atorvastatin-acid / ortho-hydroxy-atorvastatin acid [cytosol] -> 2-hydroxy-atorvastatin-acid / ortho-hydroxy-atorvastatin acid [periplasm] | several | - | - | -
2-hydroxy-atorvastatin-acid / ortho-hydroxy-atorvastatin acid diffusion extracellular to periplasm | 2-hydroxy-atorvastatin-acid / ortho-hydroxy-atorvastatin acid [extracellular space] <-> 2-hydroxy-atorvastatin-acid / ortho-hydroxy-atorvastatin acid [periplasm] | several | - | - | -
2-hydroxy-atorvastatin-lactone-glucuronide diffusion extracellular to periplasm | 2-hydroxy-atorvastatin-lactone-glucuronide [extracellular space] <-> 2-hydroxy-atorvastatin-lactone-glucuronide [periplasm] | several | - | - | -
Glucuronate transport in via proton symport 2-hydroxy-atorvastatin-lactone-glucuronide, periplasmatic | 2-hydroxy-atorvastatin-lactone-glucuronide [periplasm] + H+ [periplasm] -> 2-hydroxy-atorvastatin-lactone-glucuronide [cytosol] + H+ [cytosol] | several | - | - | -
beta-glucuronidase reaction product export 2-hydroxy-atorvastatin-lactone / ortho-hydroxy-atorvastatin lactone, periplasmatic | 2-hydroxy-atorvastatin-lactone / ortho-hydroxy-atorvastatin lactone [cytosol] -> 2-hydroxy-atorvastatin-lactone / ortho-hydroxy-atorvastatin lactone [periplasm] | several | - | - | -
2-hydroxy-atorvastatin-lactone / ortho-hydroxy-atorvastatin lactone diffusion extracellular to periplasm | 2-hydroxy-atorvastatin-lactone / ortho-hydroxy-atorvastatin lactone [extracellular space] <-> 2-hydroxy-atorvastatin-lactone / ortho-hydroxy-atorvastatin lactone [periplasm] | several | - | - | -
2-hydroxy S-ibuprofen-glucuronide diffusion extracellular to periplasm | 2-hydroxy S-ibuprofen-glucuronide [extracellular space] <-> 2-hydroxy S-ibuprofen-glucuronide [periplasm] | several | - | - | -
Glucuronate transport in via proton symport (in),2-hydroxy S-ibuprofen-glucuronide, periplasmatic | 2-hydroxy S-ibuprofen-glucuronide [periplasm] + H+ [periplasm] -> 2-hydroxy S-ibuprofen-glucuronide [cytosol] + H+ [cytosol] | several | - | - | -
beta-glucuronidase reaction product export,2-hydroxy-S-ibuprofen, periplasmatic | 2-hydroxy-S-ibuprofen [cytosol] -> 2-hydroxy-S-ibuprofen [periplasm] | several | - | - | -
2-hydroxy-S-ibuprofen diffusion extracellular to periplasm | 2-hydroxy-S-ibuprofen [extracellular space] <-> 2-hydroxy-S-ibuprofen [periplasm] | several | - | - | -
2-Hydroxyphenylacetate diffusion extracellular to periplasm | 2-Hydroxyphenylacetate [extracellular space] <-> 2-Hydroxyphenylacetate [periplasm] | several | - | - | -
2-Hydroxyphenylacetate transport in via proton symport reversible, periplasmatic | 2-Hydroxyphenylacetate [periplasm] + H+ [periplasm] <-> 2-Hydroxyphenylacetate [cytosol] + H+ [cytosol] | several | - | - | -
2-Oxobutanoate diffusion extracellular to periplasm | 2-Oxobutanoate [extracellular space] <-> 2-Oxobutanoate [periplasm] | several | - | - | -
2-Oxobutanoate transport via proton symport, reversible, periplasmatic | 2-Oxobutanoate [periplasm] + H+ [periplasm] <-> 2-Oxobutanoate [cytosol] + H+ [cytosol] | several | - | - | -
2-Hydroxy Carbamazepine Glucuronide diffusion extracellular to periplasm | 2-Hydroxy Carbamazepine Glucuronide [extracellular space] <-> 2-Hydroxy Carbamazepine Glucuronide [periplasm] | several | - | - | -
Glucuronate transport in via proton symport 2-Hydroxy Carbamazepine Glucuronide, periplasmatic | 2-Hydroxy Carbamazepine Glucuronide [periplasm] + H+ [periplasm] -> 2-Hydroxy Carbamazepine Glucuronide [cytosol] + H+ [cytosol] | several | - | - | -
beta-glucuronidase reaction product export 2-Hydroxycarbamazepine, periplasmatic | 2-Hydroxycarbamazepine [cytosol] -> 2-Hydroxycarbamazepine [periplasm] | several | - | - | -
2-Hydroxycarbamazepine diffusion extracellular to periplasm | 2-Hydroxycarbamazepine [extracellular space] <-> 2-Hydroxycarbamazepine [periplasm] | several | - | - | -
2-Hydroxymetronidazole Glucuronide diffusion extracellular to periplasm | 2-Hydroxymetronidazole Glucuronide [extracellular space] <-> 2-Hydroxymetronidazole Glucuronide [periplasm] | several | - | - | -
Glucuronate transport in via proton symport 2-Hydroxymetronidazole Glucuronide, periplasmatic | 2-Hydroxymetronidazole Glucuronide [periplasm] + H+ [periplasm] -> 2-Hydroxymetronidazole Glucuronide [cytosol] + H+ [cytosol] | several | - | - | -
beta-glucuronidase reaction product export 2-Hydroxymetronidazole, periplasmatic | 2-Hydroxymetronidazole [cytosol] -> 2-Hydroxymetronidazole [periplasm] | several | - | - | -
2-Hydroxymetronidazole diffusion extracellular to periplasm | 2-Hydroxymetronidazole [extracellular space] <-> 2-Hydroxymetronidazole [periplasm] | several | - | - | -
3-hydroxy S-ibuprofen-glucuronide diffusion extracellular to periplasm | 3-hydroxy S-ibuprofen-glucuronide [extracellular space] <-> 3-hydroxy S-ibuprofen-glucuronide [periplasm] | several | - | - | -
Glucuronate transport in via proton symport (in),3-hydroxy S-ibuprofen-glucuronide, periplasmatic | 3-hydroxy S-ibuprofen-glucuronide [periplasm] + H+ [periplasm] -> 3-hydroxy S-ibuprofen-glucuronide [cytosol] + H+ [cytosol] | several | - | - | -
beta-glucuronidase reaction product export,3-hydroxy S-ibuprofen, periplasmatic | 3-hydroxy S-ibuprofen [cytosol] -> 3-hydroxy S-ibuprofen [periplasm] | several | - | - | -
3-hydroxy S-ibuprofen diffusion extracellular to periplasm | 3-hydroxy S-ibuprofen [extracellular space] <-> 3-hydroxy S-ibuprofen [periplasm] | several | - | - | -
beta-glucuronidase reaction product export 3-methoxy-acetaminophen, periplasmatic | 3-methoxy-acetaminophen [cytosol] -> 3-methoxy-acetaminophen [periplasm] | several | - | - | -
3-methoxy-acetaminophen diffusion extracellular to periplasm | 3-methoxy-acetaminophen [extracellular space] <-> 3-methoxy-acetaminophen [periplasm] | several | - | - | -
3-Hydroxy Carbamazepine Glucuronide diffusion extracellular to periplasm | 3-Hydroxy Carbamazepine Glucuronide [extracellular space] <-> 3-Hydroxy Carbamazepine Glucuronide [periplasm] | several | - | - | -
Glucuronate transport in via proton symport 3-Hydroxy Carbamazepine Glucuronide, periplasmatic | 3-Hydroxy Carbamazepine Glucuronide [periplasm] + H+ [periplasm] -> 3-Hydroxy Carbamazepine Glucuronide [cytosol] + H+ [cytosol] | several | - | - | -
beta-glucuronidase reaction product export 3-Hydroxycarbamazepine, periplasmatic | 3-Hydroxycarbamazepine [cytosol] -> 3-Hydroxycarbamazepine [periplasm] | several | - | - | -
3-Hydroxycarbamazepine diffusion extracellular to periplasm | 3-Hydroxycarbamazepine [extracellular space] <-> 3-Hydroxycarbamazepine [periplasm] | several | - | - | -
3-Hydroxydesloratadine Glucuronide diffusion extracellular to periplasm | 3-Hydroxydesloratadine Glucuronide [extracellular space] <-> 3-Hydroxydesloratadine Glucuronide [periplasm] | several | - | - | -
Glucuronate transport in via proton symport 3-Hydroxydesloratadine Glucuronide, periplasmatic | 3-Hydroxydesloratadine Glucuronide [periplasm] + H+ [periplasm] -> 3-Hydroxydesloratadine Glucuronide [cytosol] + H+ [cytosol] | several | - | - | -
beta-glucuronidase reaction product export 3-Hydroxydesloratadine, periplasmatic | 3-Hydroxydesloratadine [cytosol] -> 3-Hydroxydesloratadine [periplasm] | several | - | - | -
3-Hydroxydesloratadine diffusion extracellular to periplasm | 3-Hydroxydesloratadine [extracellular space] <-> 3-Hydroxydesloratadine [periplasm] | several | - | - | -
3-Hydroxy N-Desethylamiodarone Glucuronide (3-Hydroxy_MDEA_Glc) (M15) diffusion extracellular to periplasm | 3-Hydroxy N-Desethylamiodarone Glucuronide (3-Hydroxy_MDEA_Glc) (M15) [extracellular space] <-> 3-Hydroxy N-Desethylamiodarone Glucuronide (3-Hydroxy_MDEA_Glc) (M15) [periplasm] | several | - | - | -
Glucuronate transport in via proton symport 3-Hydroxy N-Desethylamiodarone Glucuronide (3-Hydroxy_MDEA_Glc) (M15), periplasmatic | 3-Hydroxy N-Desethylamiodarone Glucuronide (3-Hydroxy_MDEA_Glc) (M15) [periplasm] + H+ [periplasm] -> 3-Hydroxy N-Desethylamiodarone Glucuronide (3-Hydroxy_MDEA_Glc) (M15) [cytosol] + H+ [cytosol] | several | - | - | -
beta-glucuronidase reaction product export 3-Hydroxy N-Desethylamiodarone (3-Hydroxy_MDEA) (M8), periplasmatic | 3-Hydroxy N-Desethylamiodarone (3-Hydroxy_MDEA) (M8) [cytosol] -> 3-Hydroxy N-Desethylamiodarone (3-Hydroxy_MDEA) (M8) [periplasm] | several | - | - | -
3-Hydroxy N-Desethylamiodarone (3-Hydroxy_MDEA) (M8) diffusion extracellular to periplasm | 3-Hydroxy N-Desethylamiodarone (3-Hydroxy_MDEA) (M8) [extracellular space] <-> 3-Hydroxy N-Desethylamiodarone (3-Hydroxy_MDEA) (M8) [periplasm] | several | - | - | -
3-Hydroxymorphinan O-Glucuronide diffusion extracellular to periplasm | 3-Hydroxymorphinan O-Glucuronide [extracellular space] <-> 3-Hydroxymorphinan O-Glucuronide [periplasm] | several | - | - | -
Glucuronate transport in via proton symport 3-Hydroxymorphinan O-Glucuronide, periplasmatic | 3-Hydroxymorphinan O-Glucuronide [periplasm] + H+ [periplasm] -> 3-Hydroxymorphinan O-Glucuronide [cytosol] + H+ [cytosol] | several | - | - | -
beta-glucuronidase reaction product export 3-Hydroxymorphinan, periplasmatic | 3-Hydroxymorphinan [cytosol] -> 3-Hydroxymorphinan [periplasm] | several | - | - | -
3-Hydroxymorphinan diffusion extracellular to periplasm | 3-Hydroxymorphinan [extracellular space] <-> 3-Hydroxymorphinan [periplasm] | several | - | - | -
4-Aminobutanoate diffusion extracellular to periplasm | 4-Aminobutanoate [extracellular space] <-> 4-Aminobutanoate [periplasm] | several | - | - | -
4-aminobutyrate reversible transport in via proton symport, irreversible, periplasmatic | 4-Aminobutanoate [periplasm] + H+ [periplasm] -> 4-Aminobutanoate [cytosol] + H+ [cytosol] | several | - | - | -
4-aminobutyrate/glutamate antiport, periplasmatic | 4-Aminobutanoate [cytosol] + L-glutamate [periplasm] <-> 4-Aminobutanoate [periplasm] + L-glutamate [cytosol] | several | - | - | -
4-Aminobenzoate diffusion extracellular to periplasm | 4-Aminobenzoate [extracellular space] <-> 4-Aminobenzoate [periplasm] | several | - | - | -
4-aminobenzoic acid transport via proton symport, periplasmatic | 4-Aminobenzoate [periplasm] + H+ [periplasm] -> 4-Aminobenzoate [cytosol] + H+ [cytosol] | several | - | - | -
4-Dehydroxytempol 1-O-Glucuronide diffusion extracellular to periplasm | 4-Dehydroxytempol 1-O-Glucuronide [extracellular space] <-> 4-Dehydroxytempol 1-O-Glucuronide [periplasm] | several | - | - | -
Glucuronate transport in via proton symport 4-Dehydroxytempol 1-O-Glucuronide, periplasmatic | 4-Dehydroxytempol 1-O-Glucuronide [periplasm] + H+ [periplasm] -> 4-Dehydroxytempol 1-O-Glucuronide [cytosol] + H+ [cytosol] | several | - | - | -
beta-glucuronidase reaction product export 4-Dehydroxytempol, periplasmatic | 4-Dehydroxytempol [cytosol] -> 4-Dehydroxytempol [periplasm] | several | - | - | -
4-Dehydroxytempol diffusion extracellular to periplasm | 4-Dehydroxytempol [extracellular space] <-> 4-Dehydroxytempol [periplasm] | several | - | - | -
4-OH-midazolam-glucuronide diffusion extracellular to periplasm | 4-OH-midazolam-glucuronide [extracellular space] <-> 4-OH-midazolam-glucuronide [periplasm] | several | - | - | -
Glucuronate transport in via proton symport 4-OH-midazolam-glucuronide, periplasmatic | 4-OH-midazolam-glucuronide [periplasm] + H+ [periplasm] -> 4-OH-midazolam-glucuronide [cytosol] + H+ [cytosol] | several | - | - | -
beta-glucuronidase reaction product export 4-OH-midazolam, periplasmatic | 4-OH-midazolam [cytosol] -> 4-OH-midazolam [periplasm] | several | - | - | -
4-OH-midazolam diffusion extracellular to periplasm | 4-OH-midazolam [extracellular space] <-> 4-OH-midazolam [periplasm] | several | - | - | -
4-Hydroxydiclofenac Glucuronide diffusion extracellular to periplasm | 4-Hydroxydiclofenac Glucuronide [extracellular space] <-> 4-Hydroxydiclofenac Glucuronide [periplasm] | several | - | - | -
Glucuronate transport in via proton symport 4-Hydroxydiclofenac Glucuronide, periplasmatic | 4-Hydroxydiclofenac Glucuronide [periplasm] + H+ [periplasm] -> 4-Hydroxydiclofenac Glucuronide [cytosol] + H+ [cytosol] | several | - | - | -
beta-glucuronidase reaction product export 4-Hydroxydiclofenac, periplasmatic | 4-Hydroxydiclofenac [cytosol] -> 4-Hydroxydiclofenac [periplasm] | several | - | - | -
4-Hydroxydiclofenac diffusion extracellular to periplasm | 4-Hydroxydiclofenac [extracellular space] <-> 4-Hydroxydiclofenac [periplasm] | several | - | - | -
4-Hydroxybenzyl Ketoprofen Glucuronide diffusion extracellular to periplasm | 4-Hydroxybenzyl Ketoprofen Glucuronide [extracellular space] <-> 4-Hydroxybenzyl Ketoprofen Glucuronide [periplasm] | several | - | - | -
Glucuronate transport in via proton symport 4-Hydroxybenzyl Ketoprofen Glucuronide, periplasmatic | 4-Hydroxybenzyl Ketoprofen Glucuronide [periplasm] + H+ [periplasm] -> 4-Hydroxybenzyl Ketoprofen Glucuronide [cytosol] + H+ [cytosol] | several | - | - | -
beta-glucuronidase reaction product export 4-Hydroxybenzyl Ketoprofen, periplasmatic | 4-Hydroxybenzyl Ketoprofen [cytosol] -> 4-Hydroxybenzyl Ketoprofen [periplasm] | several | - | - | -
4-Hydroxybenzyl Ketoprofen diffusion extracellular to periplasm | 4-Hydroxybenzyl Ketoprofen [extracellular space] <-> 4-Hydroxybenzyl Ketoprofen [periplasm] | several | - | - | -
4-Hydroxy Levamisole Glucuronide diffusion extracellular to periplasm | 4-Hydroxy Levamisole Glucuronide [extracellular space] <-> 4-Hydroxy Levamisole Glucuronide [periplasm] | several | - | - | -
Glucuronate transport in via proton symport 4-Hydroxy Levamisole Glucuronide, periplasmatic | 4-Hydroxy Levamisole Glucuronide [periplasm] + H+ [periplasm] -> 4-Hydroxy Levamisole Glucuronide [cytosol] + H+ [cytosol] | several | - | - | -
beta-glucuronidase reaction product export 4-Hydroxy Levamisole (M1), periplasmatic | 4-Hydroxy Levamisole (M1) [cytosol] -> 4-Hydroxy Levamisole (M1) [periplasm] | several | - | - | -
4-Hydroxy Levamisole (M1) diffusion extracellular to periplasm | 4-Hydroxy Levamisole (M1) [extracellular space] <-> 4-Hydroxy Levamisole (M1) [periplasm] | several | - | - | -
4-Hydroxymethamphetamine Glucuronide diffusion extracellular to periplasm | 4-Hydroxymethamphetamine Glucuronide [extracellular space] <-> 4-Hydroxymethamphetamine Glucuronide [periplasm] | several | - | - | -
Glucuronate transport in via proton symport 4-Hydroxymethamphetamine Glucuronide, periplasmatic | 4-Hydroxymethamphetamine Glucuronide [periplasm] + H+ [periplasm] -> 4-Hydroxymethamphetamine Glucuronide [cytosol] + H+ [cytosol] | several | - | - | -
beta-glucuronidase reaction product export 4-Hydroxymethamphetamine, periplasmatic | 4-Hydroxymethamphetamine [cytosol] -> 4-Hydroxymethamphetamine [periplasm] | several | - | - | -
4-Hydroxymethamphetamine diffusion extracellular to periplasm | 4-Hydroxymethamphetamine [extracellular space] <-> 4-Hydroxymethamphetamine [periplasm] | several | - | - | -
4-Hydroxypropranolol Glucuronide diffusion extracellular to periplasm | 4-Hydroxypropranolol Glucuronide [extracellular space] <-> 4-Hydroxypropranolol Glucuronide [periplasm] | several | - | - | -
Glucuronate transport in via proton symport 4-Hydroxypropranolol Glucuronide, periplasmatic | 4-Hydroxypropranolol Glucuronide [periplasm] + H+ [periplasm] -> 4-Hydroxypropranolol Glucuronide [cytosol] + H+ [cytosol] | several | - | - | -
beta-glucuronidase reaction product export 4-Hydroxypropanolol, periplasmatic | 4-Hydroxypropanolol [cytosol] -> 4-Hydroxypropanolol [periplasm] | several | - | - | -
4-Hydroxypropanolol diffusion extracellular to periplasm | 4-Hydroxypropanolol [extracellular space] <-> 4-Hydroxypropanolol [periplasm] | several | - | - | -
4-Hydroxy Triazolam Glucuronide diffusion extracellular to periplasm | 4-Hydroxy Triazolam Glucuronide [extracellular space] <-> 4-Hydroxy Triazolam Glucuronide [periplasm] | several | - | - | -
Glucuronate transport in via proton symport 4-Hydroxy Triazolam Glucuronide, periplasmatic | 4-Hydroxy Triazolam Glucuronide [periplasm] + H+ [periplasm] -> 4-Hydroxy Triazolam Glucuronide [cytosol] + H+ [cytosol] | several | - | - | -
beta-glucuronidase reaction product export 4-Hydroxytriazolam, periplasmatic | 4-Hydroxytriazolam [cytosol] -> 4-Hydroxytriazolam [periplasm] | several | - | - | -
4-Hydroxytriazolam diffusion extracellular to periplasm | 4-Hydroxytriazolam [extracellular space] <-> 4-Hydroxytriazolam [periplasm] | several | - | - | -
4-Hydroxyvoriconazole Glucuronide diffusion extracellular to periplasm | 4-Hydroxyvoriconazole Glucuronide [extracellular space] <-> 4-Hydroxyvoriconazole Glucuronide [periplasm] | several | - | - | -
Glucuronate transport in via proton symport 4-Hydroxyvoriconazole Glucuronide, periplasmatic | 4-Hydroxyvoriconazole Glucuronide [periplasm] + H+ [periplasm] -> 4-Hydroxyvoriconazole Glucuronide [cytosol] + H+ [cytosol] | several | - | - | -
beta-glucuronidase reaction product export 4-Hydroxyvoriconazole, periplasmatic | 4-Hydroxyvoriconazole [cytosol] -> 4-Hydroxyvoriconazole [periplasm] | several | - | - | -
4-Hydroxyvoriconazole diffusion extracellular to periplasm | 4-Hydroxyvoriconazole [extracellular space] <-> 4-Hydroxyvoriconazole [periplasm] | several | - | - | -
5-aminosalicylic acid (Mesalamine) diffusion extracellular to periplasm | 5-Aminosalicylic Acid (Mesalamine) [extracellular space] <-> 5-Aminosalicylic Acid (Mesalamine) [periplasm] | several | - | - | -
5-aminosalicylic acid permease, periplasmatic | 5-Aminosalicylic Acid (Mesalamine) [periplasm] <-> 5-Aminosalicylic Acid (Mesalamine) [cytosol] | several | - | - | -
5-Fluorouracil diffusion extracellular to periplasm | 5-Fluorouracil [extracellular space] <-> 5-Fluorouracil [periplasm] | several | - | - | -
5-Fluorouracil transport via Faciliated Diffusion, periplasmatic | 5-Fluorouracil [periplasm] <-> 5-Fluorouracil [cytosol] | several | - | - | -
5-Methyltetrahydrofolate diffusion extracellular to periplasm | 5-Methyltetrahydrofolate [extracellular space] <-> 5-Methyltetrahydrofolate [periplasm] | several | - | - | -
5-hydroxy-fluvastatin-glucuronide diffusion extracellular to periplasm | 5-hydroxy-fluvastatin-glucuronide [extracellular space] <-> 5-hydroxy-fluvastatin-glucuronide [periplasm] | several | - | - | -
Glucuronate transport in via proton symport 5-hydroxy-fluvastatin-glucuronide, periplasmatic | 5-hydroxy-fluvastatin-glucuronide [periplasm] + H+ [periplasm] -> 5-hydroxy-fluvastatin-glucuronide [cytosol] + H+ [cytosol] | several | - | - | -
beta-glucuronidase reaction product export 5-hydroxy-fluvastatin, periplasmatic | 5-hydroxy-fluvastatin [cytosol] -> 5-hydroxy-fluvastatin [periplasm] | several | - | - | -
5-hydroxy-fluvastatin diffusion extracellular to periplasm | 5-hydroxy-fluvastatin [extracellular space] <-> 5-hydroxy-fluvastatin [periplasm] | several | - | - | -
5-Hydroxy-Sulfapyridine-O-Glucuronide diffusion extracellular to periplasm | 5-Hydroxy-Sulfapyridine-O-Glucuronide [extracellular space] <-> 5-Hydroxy-Sulfapyridine-O-Glucuronide [periplasm] | several | - | - | -
Glucuronate transport in via proton symport 5-Hydroxy-Sulfapyridine-O-Glucuronide, periplasmatic | 5-Hydroxy-Sulfapyridine-O-Glucuronide [periplasm] + H+ [periplasm] -> 5-Hydroxy-Sulfapyridine-O-Glucuronide [cytosol] + H+ [cytosol] | several | - | - | -
beta-glucuronidase reaction product export 5-Hydroxy-Sulfapyridine, periplasmatic | 5-Hydroxy-Sulfapyridine [cytosol] -> 5-Hydroxy-Sulfapyridine [periplasm] | several | - | - | -
5-Hydroxy-Sulfapyridine diffusion extracellular to periplasm | 5-Hydroxy-Sulfapyridine [extracellular space] <-> 5-Hydroxy-Sulfapyridine [periplasm] | several | - | - | -
6-beta-OH-gliclazide-glucuronide diffusion extracellular to periplasm | 6-beta-OH-gliclazide-glucuronide [extracellular space] <-> 6-beta-OH-gliclazide-glucuronide [periplasm] | several | - | - | -
Glucuronate transport in via proton symport 6-beta-OH-gliclazide-glucuronide, periplasmatic | 6-beta-OH-gliclazide-glucuronide [periplasm] + H+ [periplasm] -> 6-beta-OH-gliclazide-glucuronide [cytosol] + H+ [cytosol] | several | - | - | -
beta-glucuronidase reaction product export 6-beta-OH-gliclazide, periplasmatic | 6-beta-OH-gliclazide [cytosol] -> 6-beta-OH-gliclazide [periplasm] | several | - | - | -
6-beta-OH-gliclazide diffusion extracellular to periplasm | 6-beta-OH-gliclazide [extracellular space] <-> 6-beta-OH-gliclazide [periplasm] | several | - | - | -
6-hydroxy-fluvastatin-glucuronide diffusion extracellular to periplasm | 6-hydroxy-fluvastatin-glucuronide [extracellular space] <-> 6-hydroxy-fluvastatin-glucuronide [periplasm] | several | - | - | -
Glucuronate transport in via proton symport 6-hydroxy-fluvastatin-glucuronide, periplasmatic | 6-hydroxy-fluvastatin-glucuronide [periplasm] + H+ [periplasm] -> 6-hydroxy-fluvastatin-glucuronide [cytosol] + H+ [cytosol] | several | - | - | -
beta-glucuronidase reaction product export 6-hydroxy-fluvastatin, periplasmatic | 6-hydroxy-fluvastatin [cytosol] -> 6-hydroxy-fluvastatin [periplasm] | several | - | - | -
6-hydroxy-fluvastatin diffusion extracellular to periplasm | 6-hydroxy-fluvastatin [extracellular space] <-> 6-hydroxy-fluvastatin [periplasm] | several | - | - | -
7-beta-OH-gliclazide-glucuronide diffusion extracellular to periplasm | 7-beta-OH-gliclazide-glucuronide [extracellular space] <-> 7-beta-OH-gliclazide-glucuronide [periplasm] | several | - | - | -
Glucuronate transport in via proton symport (in),7-beta-OH-gliclazide-glucuronide, periplasmatic | 7-beta-OH-gliclazide-glucuronide [periplasm] + H+ [periplasm] -> 7-beta-OH-gliclazide-glucuronide [cytosol] + H+ [cytosol] | several | - | - | -
beta-glucuronidase reaction product export,7-beta-OH-gliclazide, periplasmatic | 7-beta-OH-gliclazide [cytosol] -> 7-beta-OH-gliclazide [periplasm] | several | - | - | -
7-beta-OH-gliclazide diffusion extracellular to periplasm | 7-beta-OH-gliclazide [extracellular space] <-> 7-beta-OH-gliclazide [periplasm] | several | - | - | -
7-Dehydrochenodeoxycholate diffusion extracellular to periplasm | 7-Dehydrochenodeoxycholate [extracellular space] <-> 7-Dehydrochenodeoxycholate [periplasm] | several | - | - | -
3alpha,12alpha-Dihydroxy-7-oxo-5beta-cholanate diffusion extracellular to periplasm | 3alpha,12alpha-Dihydroxy-7-oxo-5beta-cholanate [extracellular space] <-> 3alpha,12alpha-Dihydroxy-7-oxo-5beta-cholanate [periplasm] | several | - | - | -
Bile acid transport, 7-Dehydrocholate, periplasmatic | 3alpha,12alpha-Dihydroxy-7-oxo-5beta-cholanate [periplasm] + H+ [periplasm] <-> 3alpha,12alpha-Dihydroxy-7-oxo-5beta-cholanate [cytosol] + H+ [cytosol] | several | - | - | -
7-hydroxy-Efavirenz Glucuronide diffusion extracellular to periplasm | 7-hydroxy-Efavirenz Glucuronide [extracellular space] <-> 7-hydroxy-Efavirenz Glucuronide [periplasm] | several | - | - | -
Glucuronate transport in via proton symport 7-hydroxy-Efavirenz Glucuronide, periplasmatic | 7-hydroxy-Efavirenz Glucuronide [periplasm] + H+ [periplasm] -> 7-hydroxy-Efavirenz Glucuronide [cytosol] + H+ [cytosol] | several | - | - | -
beta-glucuronidase reaction product export 7-hydroxy-Efavirenz, periplasmatic | 7-hydroxy-Efavirenz [cytosol] -> 7-hydroxy-Efavirenz [periplasm] | several | - | - | -
7-hydroxy-Efavirenz diffusion extracellular to periplasm | 7-hydroxy-Efavirenz [extracellular space] <-> 7-hydroxy-Efavirenz [periplasm] | several | - | - | -
8,14-Dihydroxyefavirenz Glucuronide diffusion extracellular to periplasm | 8,14-Dihydroxyefavirenz Glucuronide [extracellular space] <-> 8,14-Dihydroxyefavirenz Glucuronide [periplasm] | several | - | - | -
Glucuronate transport in via proton symport 8 14-Dihydroxyefavirenz Glucuronide, periplasmatic | 8,14-Dihydroxyefavirenz Glucuronide [periplasm] + H+ [periplasm] -> 8,14-Dihydroxyefavirenz Glucuronide [cytosol] + H+ [cytosol] | several | - | - | -
beta-glucuronidase reaction product export 8 14-Dihydroxyefavirenz, periplasmatic | 8,14-Dihydroxyefavirenz [cytosol] -> 8,14-Dihydroxyefavirenz [periplasm] | several | - | - | -
8,14-Dihydroxyefavirenz diffusion extracellular to periplasm | 8,14-Dihydroxyefavirenz [extracellular space] <-> 8,14-Dihydroxyefavirenz [periplasm] | several | - | - | -
8-hydroxy-Efavirenz Glucuronide diffusion extracellular to periplasm | 8-hydroxy-Efavirenz Glucuronide [extracellular space] <-> 8-hydroxy-Efavirenz Glucuronide [periplasm] | several | - | - | -
Glucuronate transport in via proton symport 8-hydroxy-Efavirenz Glucuronide, periplasmatic | 8-hydroxy-Efavirenz Glucuronide [periplasm] + H+ [periplasm] -> 8-hydroxy-Efavirenz Glucuronide [cytosol] + H+ [cytosol] | several | - | - | -
beta-glucuronidase reaction product export 8-hydroxy-Efavirenz, periplasmatic | 8-hydroxy-Efavirenz [cytosol] -> 8-hydroxy-Efavirenz [periplasm] | several | - | - | -
8-hydroxy-Efavirenz diffusion extracellular to periplasm | 8-hydroxy-Efavirenz [extracellular space] <-> 8-hydroxy-Efavirenz [periplasm] | several | - | - | -
N-Acetyl-5-Aminosalicylic Acid permease, periplasmatic | N-Acetyl-5-Aminosalicylic Acid [cytosol] <-> N-Acetyl-5-Aminosalicylic Acid [periplasm] | several | - | - | -
N-Acetyl-5-Aminosalicylic Acid diffusion extracellular to periplasm | N-Acetyl-5-Aminosalicylic Acid [extracellular space] <-> N-Acetyl-5-Aminosalicylic Acid [periplasm] | several | - | - | -
acetoacetate diffusion extracellular to periplasm | Acetoacetate [extracellular space] <-> Acetoacetate [periplasm] | several | - | - | -
Acetoacetate Transport via Proton Symport, periplasmatic | Acetoacetate [periplasm] + H+ [periplasm] <-> Acetoacetate [cytosol] + H+ [cytosol] | several | - | - | -
acetaldehyde diffusion extracellular to periplasm | Acetaldehyde [extracellular space] <-> Acetaldehyde [periplasm] | several | - | - | -
Acetaldehyde Reversible Transport, periplasmatic | Acetaldehyde [periplasm] <-> Acetaldehyde [cytosol] | several | - | - | -
N-acetyl-D-glucosamine diffusion extracellular to periplasm | N-acetyl-D-glucosamine [extracellular space] <-> N-acetyl-D-glucosamine [periplasm] | several | - | - | -
N-Acetyl-D-glucosamine transport via PEP:Pyr PTS, periplasmatic | N-acetyl-D-glucosamine [periplasm] + Phosphoenolpyruvate [cytosol] -> N-acetyl-D-glucosamine 6-phosphate(2-) [cytosol] + Pyruvate [cytosol] | several | - | - | -
N-Acetylisoniazid permease, periplasmatic | N-Acetylisoniazid [cytosol] <-> N-Acetylisoniazid [periplasm] | several | - | - | -
N-Acetylisoniazid diffusion extracellular to periplasm | N-Acetylisoniazid [extracellular space] <-> N-Acetylisoniazid [periplasm] | several | - | - | -
Acetaminophen glucuronide diffusion extracellular to periplasm | Acetaminophen glucuronide [extracellular space] <-> Acetaminophen glucuronide [periplasm] | several | - | - | -
Glucuronate transport in via proton symport Acetaminophen glucuronide, periplasmatic | Acetaminophen glucuronide [periplasm] + H+ [periplasm] -> Acetaminophen glucuronide [cytosol] + H+ [cytosol] | several | - | - | -
Acetaminophen Glucuronide diffusion extracellular to periplasm | Acetaminophen Glucuronide [extracellular space] <-> Acetaminophen Glucuronide [periplasm] | several | - | - | -
Glucuronate transport in via proton symport Acetaminophen Glucuronide, periplasmatic | Acetaminophen Glucuronide [periplasm] + H+ [periplasm] -> Acetaminophen Glucuronide [cytosol] + H+ [cytosol] | several | - | - | -
beta-glucuronidase reaction product export Acetaminophen, periplasmatic | acetaminophen/ paracetamol [cytosol] -> acetaminophen/ paracetamol [periplasm] | several | - | - | -
acetaminophen/ paracetamol diffusion extracellular to periplasm | acetaminophen/ paracetamol [extracellular space] <-> acetaminophen/ paracetamol [periplasm] | several | - | - | -
Acetyl 4-Aminobenzoylglycine Glucuronide diffusion extracellular to periplasm | Acetyl 4-Aminobenzoylglycine Glucuronide [extracellular space] <-> Acetyl 4-Aminobenzoylglycine Glucuronide [periplasm] | several | - | - | -
Glucuronate transport in via proton symport Acetyl 4-Aminobenzoylglycine Glucuronide, periplasmatic | Acetyl 4-Aminobenzoylglycine Glucuronide [periplasm] + H+ [periplasm] -> Acetyl 4-Aminobenzoylglycine Glucuronide [cytosol] + H+ [cytosol] | several | - | - | -
beta-glucuronidase reaction product export Acetyl 4-Aminobenzoylglycine, periplasmatic | Acetyl 4-Aminobenzoylglycine [cytosol] -> Acetyl 4-Aminobenzoylglycine [periplasm] | several | - | - | -
Acetyl 4-Aminobenzoylglycine diffusion extracellular to periplasm | Acetyl 4-Aminobenzoylglycine [extracellular space] <-> Acetyl 4-Aminobenzoylglycine [periplasm] | several | - | - | -
acetate diffusion extracellular to periplasm | Acetate [extracellular space] <-> Acetate [periplasm] | several | - | - | -
acetate transporter, periplasmatic | Acetate [periplasm] <-> Acetate [cytosol] | several | - | - | -
Adenosine diffusion extracellular to periplasm | Adenosine [extracellular space] <-> Adenosine [periplasm] | several | - | - | -
Adenosine Transport Cnt3, periplasmatic | Adenosine [periplasm] + H+ [periplasm] <-> Adenosine [cytosol] + H+ [cytosol] | several | - | - | -
Adenosylcobalamin diffusion extracellular to periplasm | Adenosylcobalamin [extracellular space] <-> Adenosylcobalamin [periplasm] | several | - | - | -
Adenosylcobalamin transport via ABC system, periplasmatic | Adenosylcobalamin [periplasm] + ATP [cytosol] + H2O [cytosol] -> Adenosylcobalamin [cytosol] + ADP [cytosol] + H+ [cytosol] + phosphate [cytosol] | several | - | - | -
Release of B12 by SIMPle Diffusion, periplasmatic | Adenosylcobalamin [cytosol] -> Adenosylcobalamin [periplasm] | several | - | - | -
2-Oxoglutarate diffusion extracellular to periplasm | 2-Oxoglutarate [extracellular space] <-> 2-Oxoglutarate [periplasm] | several | - | - | -
2-oxoglutarate reversible transport via symport, periplasmatic | 2-Oxoglutarate [periplasm] + H+ [periplasm] <-> 2-Oxoglutarate [cytosol] + H+ [cytosol] | several | - | - | -
L-alanyl-L-aspartate diffusion extracellular to periplasm | L-alanyl-L-aspartate [extracellular space] <-> L-alanyl-L-aspartate [periplasm] | several | - | - | -